Organism: Rattus norvegicus
Category: Metabolic
Propagated by homology from PW022458

Summary:
A triglyceride (TG, triacylglycerol, TAG, or triacylglyceride) is an ester derived from glycerol and three fatty acids. Triglycerides are the main constituents of body fat in humans and other animals, as well as vegetable fat. They are also present in the blood to enable the bidirectional transference of adipose fat and blood glucose from the liver, and are a major component of human skin oils. (Wikipedia) De novo biosynthesis of triglycerides is also known as the phosphatidic acid pathway, and it is mainly associated with the liver and adipose tissue. All membrane-localized enzymes are coloured dark green in the image. First, dihydroxyacetone phosphate (or glycerone phosphate) from glycolysis is used by the cytosolic enzyme glycerol-3-phosphate dehydrogenase [NAD(+)] to synthesize sn-glycerol 3-phosphate. Second, the mitochondrial outer membrane enzyme glycerol-3-phosphate acyltransferase esterifies an acyl-group to the sn-1 position of sn-glycerol 3-phosphate to form 1-acyl-sn-glycerol 3-phosphate (lysophosphatidic acid or LPA). The next three steps are localized to the endoplasmic reticulum membrane. The enzyme 1-acyl-sn-glycerol-3-phosphate acyltransferase converts LPA into phosphatidic acid (1,2-diacyl-sn-glycerol 3-phosphate) by esterifying an acyl-group to the sn-2 position of the glycerol backbone. Next, magnesium-dependent phosphatidate phosphatase catalyzes the conversion of phosphatidic acid into diacylglycerol. Last, the enzyme diacylglycerol O-acyltransferase synthesizes triacylglycerol from diacylglycerol and a fatty acyl-CoA.

Reactions among these elements:
1. Dihydroxyacetone phosphate + NADH => Glycerol 3-phosphate + NAD; catalyst: Glycerol-3-phosphate dehydrogenase [NAD(+)], cytoplasmic
2. Palmitoleyl-CoA + Glycerol 3-phosphate => Coenzyme A + LysoPA(16:1(9Z)/0:0); catalyst: Glycerol-3-phosphate acyltransferase (Gpat2), glycerol-3-phosphate acyltransferase
3. LysoPA(16:1(9Z)/0:0) + Stearidonoyl-CoA => Coenzyme A + PA(16:1(9Z)/18:4(6Z,9Z,12Z,15Z)); catalyst: 1-Acyl-sn-glycerol-3-phosphate acyltransferase
4. PA(16:1(9Z)/18:4(6Z,9Z,12Z,15Z)) + Water => DG(16:1(9Z)/18:4(6Z,9Z,12Z,15Z)/0:0) + Phosphate; catalyst: Phosphatidate phosphatase
5. DG(16:1(9Z)/18:4(6Z,9Z,12Z,15Z)/0:0) + α-Linolenoyl-CoA => TG(16:1(9Z)/18:4(6Z,9Z,12Z,15Z)/18:3(9Z,12Z,15Z)) + Coenzyme A; catalyst: Diacylglycerol O-acyltransferase

Proteins:
Glycerol-3-phosphate dehydrogenase [NAD(+)], cytoplasmic (Gpd1, Q5I0F4)

Metabolites:
Coenzyme A; DG(16:1(9Z)/18:4(6Z,9Z,12Z,15Z)/0:0); Dihydroxyacetone phosphate; Glycerol 3-phosphate; Hydrogen Ion; LysoPA(16:1(9Z)/0:0); NAD; NADH; PA(16:1(9Z)/18:4(6Z,9Z,12Z,15Z)); Palmitoleyl-CoA; Phosphate; Stearidonoyl-CoA; TG(16:1(9Z)/18:4(6Z,9Z,12Z,15Z)/18:3(9Z,12Z,15Z)); Water; α-Linolenoyl-CoA

Pathway: De Novo Triacylglycerol Biosynthesis TG(16:1(9Z)/18:4(6Z,9Z,12Z,15Z)/18:3(9Z,12Z,15Z)) (PW172603)